The Consensus Genome-Scale Metabolic Model of Yeast (hongzhonglu/digital_cell_course): Transport [c, e]
Organism: Saccharomyces cerevisiae S288C
193 reactions and 84 genes.

1. (R)-mevalonate transport
   (R)-mevalonate [extracellular] <-> (R)-mevalonate [cytoplasm]
   Genes: AQR1 or JEN1
   Evidence: PMID 15215118

2. (R,R)-butanediol transport
   (R,R)-2,3-butanediol [cytoplasm] <-> (R,R)-2,3-butanediol [extracellular]
   Evidence: PMID 10938079

3. 2-methylbutyl transport
   2-methylbutyl acetate [cytoplasm] -> 2-methylbutyl acetate [extracellular]
   Evidence: PMID 10653746

4. 5-formyltetrahydrofolic acid transport
   5-formyltetrahydrofolic acid [extracellular] <-> 5-formyltetrahydrofolic acid [cytoplasm]
   Evidence: PMID 8573145

5. acetic ester transport
   ethyl acetate [cytoplasm] -> ethyl acetate [extracellular]
   Evidence: PMID 10653746

6. adenine transport
   adenine [extracellular] + H+ [extracellular] -> adenine [cytoplasm] + H+ [cytoplasm]
   Genes: FCY2 or FCY21 or FCY22

7. ammonia transport
   ammonium [extracellular] <-> ammonium [cytoplasm]
   Genes: ATO3 or MEP1 or MEP2 or MEP3
   Evidence: PMID 12966084

8. cytosine transport
   cytosine [extracellular] + H+ [extracellular] -> cytosine [cytoplasm] + H+ [cytoplasm]
   Genes: FCY2 or FCY21 or FCY22 or TPN1

9. D-fructose transport
   D-fructose [extracellular] -> D-fructose [cytoplasm]
   Genes: HXT15 or HXT7 or HXT6 or HXT3 or HXT13 or HXT10 or HXT4 or HXT1 or HXT5 or HXT8 or HXT9 or HXT16 or HXT2 or HXT17 or HXT11
   Note: equation curated (Issue #332)

10. D-lactate transport
   (R)-lactate [extracellular] + H+ [extracellular] <-> (R)-lactate [cytoplasm] + H+ [cytoplasm]
   Genes: JEN1

11. D-mannose transport
   D-mannose [extracellular] + H+ [extracellular] -> D-mannose [cytoplasm] + H+ [cytoplasm]
   Genes: HXT15 or HXT7 or HXT1 or HXT6 or HXT3 or HXT13 or HXT10 or HXT5 or HXT8 or HXT9 or HXT16 or HXT17 or HXT11

12. folic acid transport
   folate [extracellular] <-> folate [cytoplasm]
   Evidence: PMID 15215118

13. glucose transport
   D-glucose [extracellular] -> D-glucose [cytoplasm]
   Genes: HXT15 or MPH2 or HXT7 or HXT6 or HXT3 or STL1 or HXT13 or HXT10 or HXT4 or HXT1 or HXT5 or HXT8 or HXT9 or HXT16 or MPH3 or GAL2 or HXT2 or HXT17 or HXT11 or CIN10
   Evidence: PMID 10618490

14. glycine transport
   H+ [extracellular] + L-glycine [extracellular] <-> H+ [cytoplasm] + L-glycine [cytoplasm]
   Genes: AGP1 or GAP1 or TAT2 or PUT4 or DIP5
   Evidence: PMID 9573211

15. guanine transport
   guanine [extracellular] + H+ [extracellular] <-> guanine [cytoplasm] + H+ [cytoplasm]
   Genes: FCY2 or FCY21 or FCY22

16. inositol transport
   H+ [extracellular] + myo-inositol [extracellular] -> H+ [cytoplasm] + myo-inositol [cytoplasm]
   Genes: ITR1 or ITR2

17. iron (II) transport
   iron(2+) [extracellular] -> iron(2+) [cytoplasm]
   Genes: FET4 or FET3
   Evidence: PMID 9115232

18. isoamyl acetate transport
   isoamyl acetate [cytoplasm] -> isoamyl acetate [extracellular]
   Evidence: PMID 10653746

19. isobutyl acetate transport
   isobutyl acetate [cytoplasm] -> isobutyl acetate [extracellular]
   Evidence: PMID 10653746

20. L-alanine transport
   H+ [extracellular] + L-alanine [extracellular] <-> H+ [cytoplasm] + L-alanine [cytoplasm]
   Genes: AGP1 or GAP1 or PUT4 or DIP5
   Evidence: PMID 7495881, 9489675

21. L-asparagine transport
   H+ [extracellular] + L-asparagine [extracellular] <-> H+ [cytoplasm] + L-asparagine [cytoplasm]
   Genes: AGP1 or GNP1 or GAP1 or DIP5
   Evidence: PMID 8660458

22. L-carnitine transport
   (R)-carnitine [extracellular] <-> (R)-carnitine [cytoplasm]
   Genes: AGP2

23. L-cystine transport
   H+ [extracellular] + L-cysteine [extracellular] <-> H+ [cytoplasm] + L-cysteine [cytoplasm]
   Genes: BAP2 or TAT1 or AGP1 or BAP3 or GNP1 or GAP1 or TAT2
   Evidence: PMID 9573211

24. L-glutamate transport
   H+ [extracellular] + L-glutamate [extracellular] <-> H+ [cytoplasm] + L-glutamate [cytoplasm]
   Genes: AGP1 or AGP3 or GAP1 or DIP5

25. L-glutamine transport
   H+ [extracellular] + L-glutamine [extracellular] <-> H+ [cytoplasm] + L-glutamine [cytoplasm]
   Genes: AGP1 or GNP1 or GAP1 or DIP5

26. L-histidine transport
   H+ [extracellular] + L-histidine [extracellular] <-> H+ [cytoplasm] + L-histidine [cytoplasm]
   Genes: TAT1 or HIP1 or GAP1

27. L-isoleucine transport
   H+ [extracellular] + L-isoleucine [extracellular] <-> H+ [cytoplasm] + L-isoleucine [cytoplasm]
   Genes: BAP2 or TAT1 or AGP1 or BAP3 or GAP1

28. L-lactate transport
   (S)-lactate [extracellular] + H+ [extracellular] -> (S)-lactate [cytoplasm] + H+ [cytoplasm]
   Genes: JEN1
   Evidence: PMID 10198029

29. L-leucine transport
   H+ [extracellular] + L-leucine [extracellular] <-> H+ [cytoplasm] + L-leucine [cytoplasm]
   Genes: BAP2 or TAT1 or AGP1 or BAP3 or GNP1 or GAP1

30. L-methionine transport
   H+ [extracellular] + L-methionine [extracellular] <-> H+ [cytoplasm] + L-methionine [cytoplasm]
   Genes: BAP2 or AGP1 or BAP3 or GNP1 or MUP1 or MUP3 or GAP1

31. L-phenylalanine transport
   H+ [extracellular] + L-phenylalanine [extracellular] <-> H+ [cytoplasm] + L-phenylalanine [cytoplasm]
   Genes: BAP2 or AGP1 or BAP3 or GAP1 or TAT2

32. L-serine transport
   H+ [extracellular] + L-serine [extracellular] <-> H+ [cytoplasm] + L-serine [cytoplasm]
   Genes: AGP1 or GNP1 or AGP3 or GAP1 or DIP5 or TMS1

33. L-threonine transport
   H+ [extracellular] + L-threonine [extracellular] <-> H+ [cytoplasm] + L-threonine [cytoplasm]
   Genes: AGP1 or GNP1 or GAP1
   Evidence: PMID 9489675

34. L-tryptophan transport
   H+ [extracellular] + L-tryptophan [extracellular] <-> H+ [cytoplasm] + L-tryptophan [cytoplasm]
   Genes: BAP2 or TAT1 or BAP3 or GAP1 or TAT2
   Evidence: PMID 9573211

35. L-tyrosine transport
   H+ [extracellular] + L-tyrosine [extracellular] <-> H+ [cytoplasm] + L-tyrosine [cytoplasm]
   Genes: BAP2 or TAT1 or AGP1 or BAP3 or GAP1 or TAT2

36. L-valine transport
   H+ [extracellular] + L-valine [extracellular] <-> H+ [cytoplasm] + L-valine [cytoplasm]
   Genes: BAP2 or TAT1 or AGP1 or BAP3 or GAP1

37. pantothenate transport
   (R)-pantothenate [extracellular] + H+ [extracellular] <-> (R)-pantothenate [cytoplasm] + H+ [cytoplasm]
   Genes: FEN2

38. phenethyl acetate transport
   phenethyl acetate [cytoplasm] -> phenethyl acetate [extracellular]
   Evidence: PMID 10653746

39. phosphate transport
   H+ [extracellular] + phosphate [extracellular] <-> H+ [cytoplasm] + phosphate [cytoplasm]
   Genes: PHO89 or PHO87 or PHO90 or PHO84 or PHO91

40. potassium transport
   H+ [extracellular] + potassium [extracellular] <-> H+ [cytoplasm] + potassium [cytoplasm]
   Genes: NHX1 or TRK1
   Evidence: PMID 3043197

41. putrescine transport
   H+ [cytoplasm] + putrescine [extracellular] <-> H+ [extracellular] + putrescine [cytoplasm]
   Genes: TPO1 or TPO4
   Evidence: PMID 9920864

42. pyruvate transport
   H+ [extracellular] + pyruvate [extracellular] <-> H+ [cytoplasm] + pyruvate [cytoplasm]
   Genes: JEN1

43. sodium proton antiporter
   H+ [extracellular] + sodium [cytoplasm] <-> H+ [cytoplasm] + sodium [extracellular]
   Genes: NHX1 or NHA1

44. spermidine transport
   H+ [cytoplasm] + spermidine [extracellular] <-> H+ [extracellular] + spermidine [cytoplasm]
   Genes: AGP2 or DUR3 or GAP1 or TPO1 or TPO4 or SAM3
   Evidence: PMID 17218313, 9920864

45. spermine transport
   H+ [cytoplasm] + spermine [extracellular] <-> H+ [extracellular] + spermine [cytoplasm]
   Genes: TPO2 or TPO1 or TPO4 or TPO3
   Evidence: PMID 9920864

46. sulfate uniport
   sulphate [extracellular] -> sulphate [cytoplasm]
   Genes: SUL1 or SUL2

47. taurine transport
   taurine [cytoplasm] <-> taurine [extracellular]
   Evidence: PMID 8293962

48. uracil transport
   H+ [extracellular] + uracil [extracellular] -> H+ [cytoplasm] + uracil [cytoplasm]
   Genes: FUR4

49. water diffusion
   H2O [extracellular] <-> H2O [cytoplasm]
   Genes: AQY2 or AQY1
   Evidence: PMID 9765289

50. 2-isopropylmalate transport
   2-isopropylmalate [cytoplasm] <-> 2-isopropylmalate [extracellular]

51. 2-methyl-1-butanol transport
   2-methylbutanol [cytoplasm] <-> 2-methylbutanol [extracellular]

52. 2-methylbutanal transport
   2-methylbutanal [cytoplasm] <-> 2-methylbutanal [extracellular]

53. 2-methylpropanal transport
   isobutyraldehyde [cytoplasm] <-> isobutyraldehyde [extracellular]

54. 2-phenylethanol transport
   2-phenylethanol [extracellular] <-> 2-phenylethanol [cytoplasm]

55. 3-methyl-oxopentanoate trasport
   (S)-3-methyl-2-oxopentanoate [extracellular] <-> (S)-3-methyl-2-oxopentanoate [cytoplasm]

56. 3-methylbutanal transport
   3-methylbutanal [cytoplasm] <-> 3-methylbutanal [extracellular]
   Note: MetaNetX ID curated (PR #220)

57. 4-aminobenzoate transport
   4-aminobenzoate [cytoplasm] <-> 4-aminobenzoate [extracellular]

58. 7,8-diaminononanoate transport
   7,8-diaminononanoate [extracellular] <-> 7,8-diaminononanoate [cytoplasm]

59. acetaldehyde transport
   acetaldehyde [extracellular] <-> acetaldehyde [cytoplasm]

60. citrate transport
   citrate [extracellular] <-> citrate [cytoplasm]

61. CO2 transport
   carbon dioxide [cytoplasm] <-> carbon dioxide [extracellular]

62. D-glucosamine 6-phosphate uniport
   alpha-D-glucosamine 6-phosphate [extracellular] <-> alpha-D-glucosamine 6-phosphate [cytoplasm]

63. deoxyadenosine transport
   2'-deoxyadenosine [extracellular] -> 2'-deoxyadenosine [cytoplasm]

64. deoxycytidine transport
   deoxycytidine [extracellular] -> deoxycytidine [cytoplasm]

65. deoxyguanosine transport
   2'-deoxyguanosine [extracellular] -> 2'-deoxyguanosine [cytoplasm]

66. deoxyinosine transport
   2'-deoxyinosine [extracellular] -> 2'-deoxyinosine [cytoplasm]

67. dTTP uniport
   dTTP [extracellular] <-> dTTP [cytoplasm]

68. ethanol transport
   ethanol [cytoplasm] <-> ethanol [extracellular]

69. myristate (n-C14:0) transport
   myristate [extracellular] <-> myristate [cytoplasm]

70. formate transport
   fumarate [extracellular] <-> fumarate [cytoplasm]

71. glycoaldehyde transport
   glycolaldehyde [extracellular] <-> glycolaldehyde [cytoplasm]

72. guanosine transport
   guanosine [extracellular] -> guanosine [cytoplasm]

73. H+ diffusion
   H+ [extracellular] -> H+ [cytoplasm]

74. hypoxanthine transport
   hypoxanthine [extracellular] <-> hypoxanthine [cytoplasm]

75. indole-3-acetaldehyde transport
   indol-3-ylacetaldehyde [cytoplasm] <-> indol-3-ylacetaldehyde [extracellular]

76. inosine transport
   inosine [extracellular] -> inosine [cytoplasm]

77. isoamyl alcohol transport
   isoamylol [cytoplasm] <-> isoamylol [extracellular]

78. isobutyl alcohol transport
   isobutanol [cytoplasm] <-> isobutanol [extracellular]

79. L-arabinitol transport
   L-arabinitol [extracellular] <-> L-arabinitol [cytoplasm]

80. L-homoserine transport
   L-homoserine [extracellular] <-> L-homoserine [cytoplasm]

81. L-malate transport
   (S)-malate [extracellular] <-> (S)-malate [cytoplasm]

82. alpha-ketoglutarate/malate transporter
   (S)-malate [extracellular] + 2-oxoglutarate [cytoplasm] <-> (S)-malate [cytoplasm] + 2-oxoglutarate [extracellular]

83. 2-oxoglutarate transport
   2-oxoglutarate [extracellular] <-> 2-oxoglutarate [cytoplasm]

84. NMN transport
   NMN [extracellular] -> NMN [cytoplasm]

85. O2 transport
   oxygen [extracellular] <-> oxygen [cytoplasm]

86. oxaloacetate transport
   oxaloacetate [cytoplasm] <-> oxaloacetate [extracellular]

87. PAP uniport
   adenosine 3',5'-bismonophosphate [extracellular] <-> adenosine 3',5'-bismonophosphate [cytoplasm]

88. phenylacetaldehyde transport
   phenylacetaldehyde [cytoplasm] <-> phenylacetaldehyde [extracellular]

89. succinate transport
   succinate [extracellular] <-> succinate [cytoplasm]

90. thymidine transport
   thymidine [extracellular] <-> thymidine [cytoplasm]

91. tryptophol transport
   tryptophol [cytoplasm] <-> tryptophol [extracellular]

92. xanthine transport
   9H-xanthine [extracellular] <-> 9H-xanthine [cytoplasm]

93. xanthosine transport
   xanthosine [extracellular] -> xanthosine [cytoplasm]

94. 14-demethyllanosterol transport
   14-demethyllanosterol [extracellular] <-> 14-demethyllanosterol [cytoplasm]

95. ergosta-5,7,22,24(28)-tetraen-3beta-ol transport
   ergosta-5,7,22,24(28)-tetraen-3beta-ol [extracellular] <-> ergosta-5,7,22,24(28)-tetraen-3beta-ol [cytoplasm]

96. octanoate (n-C8:0) transport
   octanoate [extracellular] <-> octanoate [cytoplasm]

97. decanoate (n-C10:0) transport
   decanoate [extracellular] <-> decanoate [cytoplasm]

98. Sodium transport ATPase 5 (EC 3.6.3.7)
   ATP [cytoplasm] + H2O [cytoplasm] + sodium [cytoplasm] -> ADP [cytoplasm] + H+ [cytoplasm] + phosphate [cytoplasm] + sodium [extracellular]
   Genes: ENA5 or ENA2 or ENA1
   Note: added after new annotation (PR #142)

99. Broad-range acid phosphatase DET1 (EC 3.1.3.-) (Decreased ergosterol transport protein 1)
   ATP [cytoplasm] + H2O [cytoplasm] + sterols [extracellular] <-> ADP [cytoplasm] + H+ [cytoplasm] + phosphate [cytoplasm] + sterols [cytoplasm]
   Genes: DET1 or YOL075C
   Note: added after new annotation (PR #142)

100. Protein PNS1 (pH nine-sensitive protein 1)
   choline [cytoplasm] <-> choline [extracellular]
   Genes: PNS1
   Note: added after new annotation (PR #142)

101. glycerol 2-phosphate(2-) transport
   glycerol 2-phosphate(2-) [extracellular] <-> glycerol 2-phosphate(2-) [cytoplasm]
   Note: added after the Biolog update (PR #149); bigg:GLYC2Ptex;glycerol 2-phosphate(2-)_P Source | MetaNetX ID curated (PR #220)

102. L-Threonine phosphate transport in via proton symport
   H+ [extracellular] + O-phospho-L-threonine [extracellular] <-> H+ [cytoplasm] + O-phospho-L-threonine [cytoplasm]
   Note: added after the Biolog update (PR #149); seed:rxn11407;O-phospho-L-threonine_P Source

103. Guanosine transport via proton symport
   H+ [extracellular] + guanosine 2'-monophosphate [extracellular] <-> H+ [cytoplasm] + guanosine 2'-monophosphate [cytoplasm]
   Note: added after the Biolog update (PR #149); guanosine 2'-monophosphate_P Source

104. Guanosine transport via proton symport(for 3'-GMP)
   H+ [extracellular] + 3'-GMP [extracellular] <-> H+ [cytoplasm] + 3'-GMP [cytoplasm]
   Note: added after the Biolog update (PR #149); 3'-GMP_P Source

105. 2-Phosphoglycolate transport in/out via proton symport
   H+ [extracellular] + 2-phosphoglycolate [extracellular] <-> H+ [cytoplasm] + 2-phosphoglycolate [cytoplasm]
   Note: added after the Biolog update (PR #149); seed:rxn05473;2-phosphoglycolate_P Source

106. cysteamine S-phosphate transport via proton symport
   cysteamine S-phosphate [extracellular] <-> cysteamine S-phosphate [cytoplasm]
   Note: added after the Biolog update (PR #149); cysteamine S-phosphate_P Source

107. 2-aminobutyrate transport
   H+ [extracellular] + 2-aminobutanoate [extracellular] <-> H+ [cytoplasm] + 2-aminobutanoate [cytoplasm]
   Note: added after the Biolog update (PR #149); 2-aminobutanoate_N Source

108. Uridine 2'-phosphate transport in via proton symport
   H+ [extracellular] + uridine 2'-phosphate [extracellular] <-> H+ [cytoplasm] + uridine 2'-phosphate [cytoplasm]
   Note: added after the Biolog update (PR #149); seed:rxn11403;uridine 2'-phosphate_P Source

109. 3'-UMP transport in via proton symport
   H+ [extracellular] + 3'-UMP [extracellular] <-> H+ [cytoplasm] + 3'-UMP [cytoplasm]
   Note: added after the Biolog update (PR #149); seed:rxn05480;3'-UMP_P Source

110. N-phosphocreatine transport
   H+ [extracellular] + N-phosphocreatine [extracellular] <-> H+ [cytoplasm] + N-phosphocreatine [cytoplasm]
   Note: added after the Biolog update (PR #149); N-phosphocreatine_P Source

111. creatinine transport
   H+ [extracellular] + creatinine [extracellular] <-> H+ [cytoplasm] + creatinine [cytoplasm]
   Note: added after the Biolog update (PR #149); N-phosphocreatine_P Source

112. L-arginine phosphate transport in/out via proton symport
   H+ [extracellular] + N(omega)-phospho-L-arginine [extracellular] <-> H+ [cytoplasm] + N(omega)-phospho-L-arginine [cytoplasm]
   Note: added after the Biolog update (PR #149); seed:rxn05502;N(omega)-phospho-L-arginine_P Source

113. Tripolyphosphate transport in via proton symport
   H+ [extracellular] + triphosphate [extracellular] <-> H+ [cytoplasm] + triphosphate [cytoplasm]
   Note: added after the Biolog update (PR #149); seed:rxn05717;triphosphate_P Source

114. Cytidine- 2'- Monophosphate transport in via proton symport
   H+ [extracellular] + cytidine 2'-phosphate [extracellular] <-> H+ [cytoplasm] + cytidine 2'-phosphate [cytoplasm]
   Note: added after the Biolog update (PR #149); seed:rxn05724;cytidine 2'-phosphate_P Source

115. 2',3'-Cyclic UMP transport in via proton symport
   H+ [extracellular] + 2',3'-cyclic UMP [extracellular] <-> H+ [cytoplasm] + 2',3'-cyclic UMP [cytoplasm]
   Note: added after the Biolog update (PR #149); seed:rxn11402;2',3'-cyclic UMP_P Source

116. 3-Sulfino-L-alanine transport via proton antiport
   H+ [extracellular] + 3-sulfino-L-alanine [extracellular] <-> H+ [cytoplasm] + 3-sulfino-L-alanine [cytoplasm]
   Note: added after the Biolog update (PR #149); seed:rxn12567;3-sulfino-L-alanine_S Source

117. 3AMP transport via diffusion (extracellular to periplasm)
   3'-AMP [extracellular] <-> 3'-AMP [cytoplasm]
   Note: added after the Biolog update (PR #149); seed:rxn07973;3'-AMP_P Source

118. Palatinose transport in via proton symport
   H+ [extracellular] + 6-O-alpha-D-glucopyranosyl-D-fructofuranose [extracellular] <-> H+ [cytoplasm] + 6-O-alpha-D-glucopyranosyl-D-fructofuranose [cytoplasm]
   Note: added after the Biolog update (PR #149); seed:rxn05629;6-O-alpha-D-glucopyranosyl-D-fructofuranose_C Source

119. Acetylcysteine transport via proton symport
   H+ [extracellular] + N-acetyl-L-cysteine [extracellular] <-> H+ [cytoplasm] + N-acetyl-L-cysteine [cytoplasm]
   Note: added after the Biolog update (PR #149); seed:rxn12528;N-acetyl-L-cysteine_S Source

120. etrathionate transport via diffusion
   tetrathionate [extracellular] <-> tetrathionate [cytoplasm]
   Note: added after the Biolog update (PR #149); bigg:TETtex;tetrathionate_S Source

121. 5-Dehydro-D-gluconate transport via proton symport
   H+ [extracellular] + 5-dehydro-D-gluconate [extracellular] <-> H+ [cytoplasm] + 5-dehydro-D-gluconate [cytoplasm]
   Note: added after the Biolog update (PR #149); rhea:28819;5-dehydro-D-gluconate_C Source

122. 2',3'-Cyclic CMP transport in via proton symport
   H+ [extracellular] + 2',3'-cyclic CMP [extracellular] <-> H+ [cytoplasm] + 2',3'-cyclic CMP [cytoplasm]
   Note: added after the Biolog update (PR #149); seed:rxn11401;2',3'-cyclic CMP_P Source

123. Methanol diffusion
   methanol [cytoplasm] -> methanol [extracellular]
   Note: added after the Biolog update (PR #149); rhea:34871;methyl alpha-D-glucopyranoside_C Source

124. alpha-Methyl-D-glucoside transport via proton symport
   H+ [extracellular] + methyl alpha-D-glucopyranoside [extracellular] <-> H+ [cytoplasm] + methyl alpha-D-glucopyranoside [cytoplasm]
   Note: added after the Biolog update (PR #149); seed:rxn12524;methyl alpha-D-glucopyranoside_C Source | MetaNetX ID curated (PR #220)

125. D-tagatose uptake via diffusion
   D-tagatose [extracellular] <-> D-tagatose [cytoplasm]
   Genes: HXT15 or HXT7 or HXT6 or HXT3 or HXT13 or HXT10 or HXT4 or HXT1 or HXT5 or HXT8 or HXT9 or HXT16 or HXT2 or HXT17 or HXT11
   Note: added after the Biolog update (PR #149); D-tagatose_C Source

126. glycerol 1-phosphate transport
   glycerol 1-phosphate [extracellular] <-> glycerol 1-phosphate [cytoplasm]
   Note: added after the Biolog update (PR #149); glycerol 1-phosphate_P Source

127. D-O-Phosphoserine transport in/out via proton symport
   H+ [extracellular] + O-phosphonatooxy-D-serine(2-) [extracellular] <-> H+ [cytoplasm] + O-phosphonatooxy-D-serine(2-) [cytoplasm]
   Note: added after the Biolog update (PR #149); seed:rxn05639;O-phosphonatooxy-D-serine(2-)_P Source

128. L-Cysteate transport via proton symport
   H+ [extracellular] + L-cysteate [extracellular] <-> H+ [cytoplasm] + L-cysteate [cytoplasm]
   Note: added after the Biolog update (PR #149); seed:rxn12602;L-cysteate_S Source

129. 2-Hydroxyethanesulfonate transport via proton symport
   H+ [extracellular] + 2-hydroxyethane-1-sulfonate [extracellular] <-> H+ [cytoplasm] + 2-hydroxyethane-1-sulfonate [cytoplasm]
   Note: added after the Biolog update (PR #149); seed:rxn12535;2-hydroxyethane-1-sulfonate_S Source

130. 3-Oxalomalate transport via proton symport
   H+ [extracellular] + 3-oxalomalate(3-) [extracellular] <-> H+ [cytoplasm] + 3-oxalomalate(3-) [cytoplasm]
   Note: added after the Biolog update (PR #149); seed:rxn12545;3-oxalomalate(3-)_C Source

131. N-Acetylmethionine transport via proton symport
   H+ [extracellular] + N(alpha)-acetyl-L-methionine [extracellular] <-> H+ [cytoplasm] + N(alpha)-acetyl-L-methionine [cytoplasm]
   Note: added after the Biolog update (PR #149); seed:rxn12570;N(alpha)-acetyl-L-methionine_S Source

132. Phosphotyrosine transport via proton symport
   H+ [extracellular] + O(4)-phospho-L-tyrosine [extracellular] <-> H+ [cytoplasm] + O(4)-phospho-L-tyrosine [cytoplasm]
   Note: added after the Biolog update (PR #149); seed:rxn12580;O(4)-phospho-L-tyrosine_P Source

133. thymidine 3-monophosphate transport
   thymidine 3'-monophosphate [extracellular] <-> thymidine 3'-monophosphate [cytoplasm]
   Note: added after the Biolog update (PR #149); thymidine 3'-monophosphate_P Source

134. thymidine 5-monophosphate transport
   thymidine 5'-monophosphate [extracellular] <-> thymidine 5'-monophosphate [cytoplasm]
   Note: added after the Biolog update (PR #149); thymidine 5'-monophosphate_P Source

135. 23cGMP transport via diffusion (extracellular to periplasm)
   2',3'-cyclic GMP [extracellular] <-> 2',3'-cyclic GMP [cytoplasm]
   Note: added after the Biolog update (PR #149); seed:rxn07927;2',3'-cyclic GMP_P Source

136. D-Glycerate 2-phosphate transport in/out via proton symport
   H+ [extracellular] + 2-phospho-D-glyceric acid [extracellular] <-> 2-phospho-D-glyceric acid [cytoplasm] + H+ [cytoplasm]
   Note: added after the Biolog update (PR #149); seed:rxn05474;2-phospho-D-glyceric acid_P Source

137. 3-Phospho-D-glycerate transport in/out via proton symport
   H+ [extracellular] + 3-phosphonato-D-glycerate(3-) [extracellular] <-> 3-phosphonato-D-glycerate(3-) [cytoplasm] + H+ [cytoplasm]
   Note: added after the Biolog update (PR #149); seed:rxn05479;3-phosphonato-D-glycerate(3-)_P Source

138. D-glucose 1-phosphate transport via diffusion
   D-glucose 1-phosphate [extracellular] <-> D-glucose 1-phosphate [cytoplasm]
   Note: added after the Biolog update (PR #149); seed:rxn08545;D-glucose 1-phosphate_P Source

139. carbamoyl phosphate nuclear transport via diffusion
   carbamoyl phosphate [extracellular] <-> carbamoyl phosphate [cytoplasm]
   Note: added after the Biolog update (PR #149); seed:rxn09823;carbamoyl phosphate_P Source

140. O-Phospho-L-serine transport in via proton symport
   H+ [extracellular] + 3-phospho-serine [extracellular] <-> 3-phospho-serine [cytoplasm] + H+ [cytoplasm]
   Note: added after the Biolog update (PR #149); seed:rxn05640;3-phospho-serine_P Source

141. GMP transport via proton symport
   H+ [extracellular] + GMP [extracellular] <-> GMP [cytoplasm] + H+ [cytoplasm]
   Note: added after the Biolog update (PR #149); seed:rxn05471;GMP_P Source

142. myo-inositol phosphate transport via diffusion (extracellular to periplasm)
   myo-inositol hexakisphosphate [extracellular] <-> myo-inositol hexakisphosphate [cytoplasm]
   Note: added after the Biolog update (PR #149); seed:rxn08925;myo-inositol hexakisphosphate_P Source

143. D-glucose 6-phosphate transport
   D-glucose 6-phosphate [extracellular] <-> D-glucose 6-phosphate [cytoplasm]
   Note: added after the Biolog update (PR #149); bigg:G6Ptex;D-glucose 6-phosphate_P Source | MetaNetX ID curated (PR #220)

144. UMP transport
   UMP [extracellular] <-> UMP [cytoplasm]
   Note: added after the Biolog update (PR #149); rhea:27926;UMP_P Source

145. Phosphoenolpyruvate transport in via proton symport
   H+ [extracellular] + phosphoenolpyruvate [extracellular] <-> H+ [cytoplasm] + phosphoenolpyruvate [cytoplasm]
   Note: added after the Biolog update (PR #149); seed:rxn05630;phosphoenolpyruvate_P Source

146. Mannose 6-phosphate transport via diffusion (extracellular to periplasm)
   D-mannose 6-phosphate [extracellular] <-> D-mannose 6-phosphate [cytoplasm]
   Note: added after the Biolog update (PR #149); seed:rxn08880;D-mannose 6-phosphate_P Source

147. 6-Phospho-D-gluconate transport in/out via proton symport
   H+ [extracellular] + 6-phospho-D-gluconate [extracellular] <-> 6-phospho-D-gluconate [cytoplasm] + H+ [cytoplasm]
   Note: added after the Biolog update (PR #149); seed:rxn05482;6-phospho-D-gluconate_P Source

148. MAN1P transport in/out via proton symport
   H+ [extracellular] + D-mannose 1-phosphate [extracellular] <-> D-mannose 1-phosphate [cytoplasm] + H+ [cytoplasm]
   Note: added after the Biolog update (PR #149); seed:rxn05609;D-mannose 1-phosphate_P Source

149. Pyrophosphate transport in via proton symport
   2 H+ [extracellular] + diphosphate [extracellular] <-> diphosphate [cytoplasm] + 2 H+ [cytoplasm]
   Note: added after the Biolog update (PR #149); seed:rxn11395;diphosphate_P Source

150. Choline phosphate intracellular transport
   choline phosphate [extracellular] <-> choline phosphate [cytoplasm]
   Note: added after the Biolog update (PR #149); choline phosphate_P Source

151. thiosulfate transport
   thiosulfate [extracellular] <-> thiosulfate [cytoplasm]
   Note: added after the Biolog update (PR #149); rhea:32807;thiosulfate_S Source

152. AMP transport in/out via proton symport
   H+ [extracellular] + AMP [extracellular] <-> AMP [cytoplasm] + H+ [cytoplasm]
   Note: added after the Biolog update (PR #149); seed:rxn05497;AMP_P Source

153. 23cAMP transport via diffusion (extracellular to periplasm)
   2',3'-cyclic AMP [extracellular] <-> 2',3'-cyclic AMP [cytoplasm]
   Note: added after the Biolog update (PR #149); seed:rxn07925;2',3'-cyclic AMP_P Source

154. Adenosine- 2'-Monophosphate transport in via proton symport
   H+ [extracellular] + adenosine 2'-phosphate [extracellular] <-> adenosine 2'-phosphate [cytoplasm] + H+ [cytoplasm]
   Note: added after the Biolog update (PR #149); seed:rxn05721;CMP_P Source

155. CMP transport in/out via proton symport
   H+ [extracellular] + CMP [extracellular] <-> CMP [cytoplasm] + H+ [cytoplasm]
   Note: added after the Biolog update (PR #149); seed:rxn05525;CMP_P Source

156. D-glucosamine transport via diffusion (extracellular to periplasm)
   D-Glucosamine [extracellular] <-> D-Glucosamine [cytoplasm]
   Note: added after the Biolog update (PR #149); seed:rxn08593;D-Glucosamine_C Source

157. Dihydroxyacetone transport via facilitated diffusion
   glycerone [extracellular] <-> glycerone [cytoplasm]
   Note: added after the Biolog update (PR #149); seed:rxn05532;glycerone_C Source

158. N-acetyl-L-glutamate transport
   N-acetyl-L-glutamate [extracellular] <-> N-acetyl-L-glutamate [cytoplasm]
   Note: added after the Biolog update (PR #149); N-acetyl-L-glutamate_N Source

159. Lipoamide transport via proton symport
   H+ [extracellular] + lipoamide [extracellular] <-> H+ [cytoplasm] + lipoamide [cytoplasm]
   Note: added after the Biolog update (PR #149); seed:rxn12577;lipoamide_S Source

160. L-methionine S-oxide transport via diffusion (extracellular)
   L-Methionine S-oxide [extracellular] <-> L-Methionine S-oxide [cytoplasm]
   Note: added after the Biolog update (PR #149); seed:rxn08915;L-Methionine S-oxide_S Source

161. Cysteamine transport via proton antiport
   H+ [extracellular] + cysteamine [extracellular] <-> H+ [cytoplasm] + cysteamine [cytoplasm]
   Note: added after the Biolog update (PR #149); seed:rxn12622;cysteamine S-phosphate_P Source

162. Ca(2+) transport
   H+ [extracellular] + Ca(2+) [extracellular] <-> H+ [cytoplasm] + Ca(2+) [cytoplasm]
   Genes: SMF1
   Note: added for BiomassUpdate (PR #174)

163. chloride transport
   chloride [extracellular] <-> chloride [cytoplasm]
   Genes: BOR1
   Note: added for BiomassUpdate (PR #174)

164. Cu2(+) transport
   H+ [extracellular] + Cu2(+) [extracellular] <-> H+ [cytoplasm] + Cu2(+) [cytoplasm]
   Genes: SMF1
   Note: added for BiomassUpdate (PR #174)

165. Mn(2+) transport
   H+ [extracellular] + Mn(2+) [extracellular] <-> H+ [cytoplasm] + Mn(2+) [cytoplasm]
   Genes: ALR1
   Note: added for BiomassUpdate (PR #174)

166. Zn(2+) transport
   H+ [extracellular] + Zn(2+) [extracellular] <-> H+ [cytoplasm] + Zn(2+) [cytoplasm]
   Genes: ZRT1 or ZRT2
   Note: added for BiomassUpdate (PR #174)

167. Mg(2+) transport
   H+ [extracellular] + Mg(2+) [extracellular] <-> H+ [cytoplasm] + Mg(2+) [cytoplasm]
   Genes: HIP1 or ALR1
   Note: added for BiomassUpdate (PR #174)

168. ethyl hexanoate transport
   ethyl hexanoate [cytoplasm] <-> ethyl hexanoate [extracellular]
   Note: added for FA ester pathways (PR #190)

169. ethyl octanoate transport
   ethyl octanoate [cytoplasm] <-> ethyl octanoate [extracellular]
   Note: added for FA ester pathways (PR #190)

170. ethyl butanoate transport
   ethyl butanoate [cytoplasm] <-> ethyl butanoate [extracellular]
   Note: added for FA ester pathways (PR #190)

171. hexyl acetate transport
   hexyl acetate [cytoplasm] -> hexyl acetate [extracellular]
   Note: added for FA ester pathways (PR #190)

172. ethyl decanoate transport
   ethyl decanoate [cytoplasm] -> ethyl decanoate [extracellular]
   Note: added for FA ester pathways (PR #190)

173. propanal transport, cytosol
   propanal [cytoplasm] <-> propanal [extracellular]
   Note: added for FA ester pathways (PR #190)

174. 1-propyl alcohol transport, cytosol
   propanol [cytoplasm] <-> propanol [extracellular]
   Note: added for FA ester pathways (PR #190)

175. methional transport, cytosol
   methional [cytoplasm] <-> methional [extracellular]
   Note: added for FA ester pathways (PR #190)

176. methionol transport, cytosol
   methionol [cytoplasm] <-> methionol [extracellular]
   Note: added for FA ester pathways (PR #190)

177. (4-hydroxyphenyl)acetaldehyde transport, cytosol
   (4-hydroxyphenyl)acetaldehyde [cytoplasm] <-> (4-hydroxyphenyl)acetaldehyde [extracellular]
   Note: added for FA ester pathways (PR #190)

178. tyrosol transport, cytosol
   tyrosol [cytoplasm] <-> tyrosol [extracellular]
   Note: added for FA ester pathways (PR #190)

179. tyrosyl acetate transport
   tyrosyl acetate [cytoplasm] -> tyrosyl acetate [extracellular]
   Note: added for FA ester pathways (PR #190)

180. methionyl acetate transport
   methionyl acetate [cytoplasm] -> methionyl acetate [extracellular]
   Note: added for FA ester pathways (PR #190)

181. propyl acetate transport
   propyl acetate [cytoplasm] -> propyl acetate [extracellular]
   Note: added for FA ester pathways (PR #190)

182. ethyl propionate transport
   ethyl propionate [cytoplasm] -> ethyl propionate [extracellular]
   Genes: AQR1 or JEN1
   Note: added for FA ester pathways (PR #190)

183. ethyl-(2S)-lactate transport
   ethyl (2S)-lactate [cytoplasm] <-> ethyl (2S)-lactate [extracellular]
   Note: Volatile esters and polyphosphate curation (PR #337)

184. ethyl-(2R)-lactate transport
   ethyl (2R)-lactate [cytoplasm] <-> ethyl (2R)-lactate [extracellular]
   Note: Volatile esters and polyphosphate curation (PR #337)

185. diethyl-succinate transport
   diethyl succinate [cytoplasm] <-> diethyl succinate [extracellular]
   Note: Volatile esters and polyphosphate curation (PR #337)

186. monoethyl-succinate transport
   monoethyl succinate [cytoplasm] <-> monoethyl succinate [extracellular]
   Note: Volatile esters and polyphosphate curation (PR #337)

187. ethyl-benzoate transport
   ethyl benzoate [cytoplasm] <-> ethyl benzoate [extracellular]
   Note: Volatile esters and polyphosphate curation (PR #337)

188. ethyl-pyruvate transport
   ethyl pyruvate [cytoplasm] <-> ethyl pyruvate [extracellular]
   Note: Volatile esters and polyphosphate curation (PR #337)

189. benzyl-acetate transport
   benzyl acetate [cytoplasm] <-> benzyl acetate [extracellular]
   Note: Volatile esters and polyphosphate curation (PR #337)

190. ethyl-isobutyrate transport
   ethyl isobutyrate [cytoplasm] <-> ethyl isobutyrate [extracellular]
   Note: Volatile esters and polyphosphate curation (PR #337)

191. ethyl-2-methylbutyrate transport
   ethyl 2-methylbutyrate [cytoplasm] <-> ethyl 2-methylbutyrate [extracellular]
   Note: Volatile esters and polyphosphate curation (PR #337)

192. glycerol transport
   glycerol [extracellular] + H+ [extracellular] -> glycerol [cytoplasm] + H+ [cytoplasm]
   Genes: STL1 or GUP1 or GUP2
   Evidence: PMID 15703210, 21623372

193. glycerol transport via channel
   glycerol [cytoplasm] -> glycerol [extracellular]
   Genes: AQY3 or FPS1